Fatty Acid Degradation in Gemmiger formicilis (metagenomic species pangenome msp_0374)
Subsystem of Gut microbiome atlas model msp_0374, a genome-scale metabolic model of Gemmiger formicilis (metagenomic species pangenome msp_0374). It holds 6 reactions.
The model file names no subsystems; reactions are grouped by the subsystem or pathway that their identifiers have in BiGG, VMH, KEGG or MetaCyc, so a group may be only a fragment of its pathway.

1. Acetyl-CoA:acetyl-CoA C-acetyltransferase (rxn00178), EC 2.3.1.16, 2.3.1.9
   CoA + Acetoacetyl-CoA → 2 Acetyl-CoA  (cytosol)

2. (S)-3-Hydroxybutanoyl-CoA hydro-lyase (rxn02167), EC 4.2.1.17
   (S)-3-Hydroxybutyryl-CoA ⇌ H2O + Crotonyl-CoA  (cytosol)

3. Butanoyl-CoA:oxygen 2-oxidoreductase (rxn00872), EC 1.3.3.6, 1.3.99.2, 1.3.99.3, 1.3.99.-
   Crotonyl-CoA + FADH2 → FAD + Butyryl-CoA  (cytosol)

4. Hexanoyl-CoA:(acceptor) 2,3-oxidoreductase (rxn03251), EC 1.3.3.6, 1.3.99.2, 1.3.99.3, 1.3.99.13, 1.3.99.-
   FADH2 + (2E)-Hexenoyl-CoA → FAD + Hexanoyl-CoA  (cytosol)

5. primary_alcohol:NAD+ oxidoreductase (rxn05871), EC 1.1.1.1, 1.1.1.71
   NADH + H+ + RCHO → NAD + 1-Alcohol  (cytosol)

6. Rubredoxin:NAD+ oxidoreductase (rxn06071), EC 1.18.1.1, 1.18.1.4
   NAD + Reduced rubredoxin ⇌ NADH + H+ + Oxidized rubredoxin  (cytosol)